SRR9205982.asm1 (Gibbons-Lab/2021_microbiome_course_data): Polyprenyl Metabolism
Organism: an organism or community that the file does not name
8 reactions and 4 genes.
The model file names no subsystems; reactions are grouped by the subsystem or pathway that their identifiers have in BiGG, VMH, KEGG or MetaCyc, so a group may be only a fragment of its pathway.

1. HMEDS
   2-C-methyl-D-erythritol 2,4-cyclodiphosphate + 2 Reduced ferredoxin → 2 Oxidized ferredoxin + H2O + Hmbpp c  (cytosol)
   Genes: k141_69_126

2. HMEDR
   2 H+ + Hmbpp c + NADH → H2O + Isopentenyl diphosphate + NAD+  (cytosol)
   Genes: k141_69_42

3. DCPDPS
   Farnesyl diphosphate + 7 Isopentenyl diphosphate → (E,E,E,E,E,E,E,Z,Z) Decaprenyl diphosphate + 7 Diphosphate  (cytosol)

4. UDPDPS2
   (E,E,E,E,E,E,E,Z,Z) Decaprenyl diphosphate + Isopentenyl diphosphate + H+ → Diphosphate + Undecaprenyl diphosphate  (cytosol)
   Genes: k141_90_16

5. Decaprenyl synthase, EC 2.5.1.91
   Farnesyl diphosphate + 7 Isopentenyl diphosphate → All trans Decaprenyl diphosphate + 7 Diphosphate  (cytosol)
   Genes: k141_79_60 or k141_90_16

6. Undecaprenyl-diphosphate synthase
   All trans Decaprenyl diphosphate + Isopentenyl diphosphate + H+ → Diphosphate + Undecaprenyl diphosphate  (cytosol)
   Genes: k141_90_16

7. IPDPUDCT
   Geranylgeranyl diphosphate + 7 Isopentenyl diphosphate + H+ → 7 Diphosphate + Undecaprenyl diphosphate  (cytosol)
   Genes: k141_90_16

8. 2C-methyl-D-erythritol 2,4 cyclodiphosphate dehydratase
   2-C-methyl-D-erythritol 2,4-cyclodiphosphate + H+ → 1-hydroxy-2-methyl-2-(E)-butenyl 4-diphosphate + H2O  (cytosol)
   Genes: k141_69_126